A KEGG organism pathway
Organism: Staphylococcus aureus subsp. aureus TCH60 (Prokaryotes > Bacteria > Bacilli > Staphylococcus)
Genes are placed on KEGG's reference pathway by orthology. The organism may not use every step.

Interactions and regulation (reference wiring, genes placed by orthology)
* Key: -> activation, -| inhibition, => induced expression, =| repressed expression, --- binding, -+- dissociation, ..> indirect effect, -/- lost interaction, ... state change.
* HMPREF0772_12693 [blaZ] -| beta-Lactam antibiotics
* beta-Lactam antibiotics -| HMPREF0772_12051 [pbpA]; HMPREF0772_11754 [mrcA]; HMPREF0772_11588 [pbp3]; HMPREF0772_12544 [abcA]
* beta-Lactam antibiotics -> oppD group (oppD, HMPREF0772_12255 [oppA], HMPREF0772_12259 [oppB], HMPREF0772_12258 [oppC], HMPREF0772_12256 [oppF]) (indirect effect)
* beta-Lactam antibiotics -> blaR; HMPREF0772_10434 [mecR1]
* blaR -| mecI
* mecI =| HMPREF0772_12693 [blaZ]; HMPREF0772_10435 [mecA]

Genes
* HMPREF0772_12255: putative phage head-tail adaptor [K15580]
* HMPREF0772_12259: ABC transporter, permease protein [K15581]
* HMPREF0772_12258: ABC transporter, permease protein [K15582]
* oppD (HMPREF0772_12257): oligopeptide transport ATP-binding protein OppD [K15583]
* HMPREF0772_12256: ABC transporter, ATP-binding protein [K10823]
* blaR (HMPREF0772_12694): regulatory protein blaR1 [K02172]
* mecI (HMPREF0772_12695): methicillin resistance regulatory protein MecI [K02171]
* HMPREF0772_12693: beta-lactamase [K18766; EC 3.5.2.6]
* HMPREF0772_10434: peptidase, M56 family [K02547]
* HMPREF0772_10435: penicillin-binding protein, transpeptidase domain protein [K02545; EC 3.4.16.4]
* HMPREF0772_12544: ABC transporter, ATP-binding protein [K18104; EC 7.6.2.2]
* HMPREF0772_12051: penicillin-binding protein, transpeptidase domain protein [K12552; EC 3.4.-.-]
* HMPREF0772_11588: penicillin-binding protein, transpeptidase domain protein [K12553; EC 3.4.-.-]
* HMPREF0772_11754: transglycosylase [K05366; EC 2.4.99.28, 3.4.16.4]

The pathway described above: beta-Lactam resistance - Staphylococcus aureus subsp. aureus TCH60
KEGG pathway suq01501
Class: Human Diseases > Drug resistance: antimicrobial

Modules complete in this genome
* beta-Lactam resistance, Bla system (M00627)
